Cardiolipin Biosynthesis CL(8:0/12:0/i-14:0/i-20:0) (SMP0305283)

Organism: Mus musculus
Category: Metabolite Pathway / Metabolic

Description
Cardiolipin (CL) is an important component of the inner mitochondrial membrane where it constitutes about 20% of the total lipid composition. It is essential for the optimal function of numerous enzymes that are involved in mitochondrial energy metabolism (Wikipedia). Cardiolipin biosynthesis occurs mainly in the mitochondria, but there also exists an alternative synthesis route for CDP-diacylglycerol that takes place in the endoplasmic reticulum. This second route may supplement this pathway. All membrane-localized enzymes are coloured dark green in the image. First, dihydroxyacetone phosphate (or glycerone phosphate) from glycolysis is used by the cytosolic enzyme glycerol-3-phosphate dehydrogenase [NAD(+)] to synthesize sn-glycerol 3-phosphate. Second, the mitochondrial outer membrane enzyme glycerol-3-phosphate acyltransferase esterifies an acyl-group to the sn-1 position of sn-glycerol 3-phosphate to form 1-acyl-sn-glycerol 3-phosphate (lysophosphatidic acid or LPA). Third, the enzyme 1-acyl-sn-glycerol-3-phosphate acyltransferase converts LPA into phosphatidic acid (PA or 1,2-diacyl-sn-glycerol 3-phosphate) by esterifying an acyl-group to the sn-2 position of the glycerol backbone. PA is then transferred to the inner mitochondrial membrane to continue cardiolipin synthesis. Fourth, magnesium-dependent phosphatidate cytidylyltransferase catalyzes the conversion of PA into CDP-diacylglycerol. Fifth, CDP-diacylglycerol--glycerol-3-phosphate 3-phosphatidyltransferase synthesizes phosphatidylglycerophosphate (PGP). Sixth, phosphatidylglycerophosphatase and protein-tyrosine phosphatase dephosphorylates PGP to form phosphatidylglycerol (PG). Last, cardiolipin synthase catalyzes the synthesis of cardiolipin by transferring a phosphatidyl group from a second CDP-diacylglycerol to PG. It requires a divalent metal cation cofactor.

Reactions among these elements
1. Dihydroxyacetone phosphate + NADH => Glycerol 3-phosphate + NAD; catalyst: Glycerol-3-phosphate dehydrogenase [NAD(+)], cytoplasmic (Gpd1)
2. Octanoyl-CoA + Glycerol 3-phosphate => Coenzyme A + LysoPA(8:0/0:0); catalyst: Glycerol-3-phosphate acyltransferase (Gpam)
3. LysoPA(8:0/0:0) + Lauroyl-CoA => Coenzyme A + PA(8:0/12:0); catalyst: 1-Acyl-sn-glycerol-3-phosphate acyltransferase epsilon

Proteins
Glycerol-3-phosphate dehydrogenase [NAD(+)], cytoplasmic (Gpd1, P13707); Glycerol-3-phosphate dehydrogenase [NAD(+)], cytoplasmic (Gpd1, Q5DTS5); 1-Acyl-sn-glycerol-3-phosphate acyltransferase epsilon (Agpat5, Q9D1E8); 1-acyl-sn-glycerol-3-phosphate acyltransferase epsilon (Agpat5, Q8CGN6); Phosphatidate cytidylyltransferase 2 (Cds2, Q99L43); Phosphatidate cytidylyltransferase 2 (Cds2, Q6NSU1); CDP-diacylglycerol--glycerol-3-phosphate 3-phosphatidyltransferase, mitochondrial (Pgs1, Q8BHF7); CDP-diacylglycerol--glycerol-3-phosphate 3-phosphatidyltransferase, mitochondrial (Pgs1, Q8R4R7); Phosphatidylglycerophosphatase and protein-tyrosine phosphatase 1 (Ptpmt1, Q66GT5); Phosphatidylglycerophosphatase and protein-tyrosine phosphatase 1 (Ptpmt1, Q9D622); Glycerol-3-phosphate acyltransferase; Cardiolipin synthase

Genes in the diagram
Gpam, Crls1

Metabolites
CDP-DG(i-14:0/i-20:0); Coenzyme A; Cytidine monophosphate; Cytidine triphosphate; Dihydroxyacetone phosphate; Glycerol 3-phosphate; Hydrogen Ion; Lauroyl-CoA; LysoPA(8:0/0:0); NAD; NADH; Octanoyl-CoA; PA(8:0/12:0); PG(16:0/16:0); Phosphate; Pyrophosphate; Water

References
PMID 3027100, PMID 3755721, PMID 3015943, PMID 1721057, PMID 16682971, PMID 16141072